A KEGG organism pathway
Organism: Pseudomonas fakonensis (Prokaryotes > Bacteria > other Gammaproteobacteria > Pseudomonas) (part 2 of 3)
Derived from the reference map by orthology, which does not show that the pathway is active here.

Reaction sequence 18:
(3) Amylose <=> Starch (R02110, EC 2.4.1.18). Catalysed by 1,4-alpha-glucan branching enzyme: glgB (KSS94_09810).
(4) Starch <=> Maltodextrin. Starch + n H2O <=> (n+1) Maltodextrin (R11261, EC 3.2.1.68). Catalysed by isoamylase: glgX (KSS94_09830).
(5) Maltodextrin <=> 1-alpha-D-[(1->4)-alpha-D-Glucosyl](n-1)-alpha-D-glucopyranoside (R01824, EC 5.4.99.15). Catalysed by (1->4)-alpha-D-glucan 1-alpha-D-glucosylmutase: KSS94_09840.
(6) 1-alpha-D-[(1->4)-alpha-D-Glucosyl](n-1)-alpha-D-glucopyranoside <=> alpha,alpha-Trehalose. 1-alpha-D-[(1->4)-alpha-D-Glucosyl](n-1)-alpha-D-glucopyranoside + H2O <=> alpha,alpha-Trehalose + Maltodextrin (R11256, EC 3.2.1.141). Catalysed by maltooligosyltrehalose trehalohydrolase: treZ (KSS94_09850).

Reaction sequence 19 (genes listed for only part of it):
(1) Ammonia <=> L-Glutamine. ATP + L-Glutamate + Ammonia <=> ADP + Orthophosphate + L-Glutamine (R00253, EC 6.3.1.2). Catalysed by glutamine synthetase: KSS94_01005, KSS94_01010, KSS94_10785, KSS94_13675, glnT (KSS94_16895), KSS94_19895, glnA (KSS94_25095), KSS94_26585.
(2) L-Glutamine <=> Carbamoyl phosphate. 2 ATP + L-Glutamine + HCO3- + H2O <=> 2 ADP + Orthophosphate + L-Glutamate + Carbamoyl phosphate (R00575, EC 6.3.5.5). Catalysed by carbamoyl-phosphate synthase large subunit: carB (KSS94_03705); carbamoyl-phosphate synthase small subunit: carA (KSS94_03700).
(3) Carbamoyl phosphate <=> L-Citrulline. Carbamoyl phosphate + L-Ornithine <=> Orthophosphate + L-Citrulline (R01398, EC 2.1.3.3). Catalysed by ornithine carbamoyltransferase: argF (KSS94_05840), KSS94_21735.
(4) L-Citrulline <=> N-(L-Arginino)succinate. ATP + L-Citrulline + L-Aspartate <=> AMP + Diphosphate + N-(L-Arginino)succinate (R01954, EC 6.3.4.5). Catalysed by argininosuccinate synthase: KSS94_05885.
(5) N-(L-Arginino)succinate <=> L-Arginine. N-(L-Arginino)succinate <=> Fumarate + L-Arginine (R01086, EC 4.3.2.1). Catalysed by argininosuccinate lyase: argH (KSS94_26115).
(6) L-Arginine <=> CO2 + Ammonia. Reaction R13308. No gene is listed for this step.

Reaction sequence 20 (genes listed for only part of it):
(1) L-Valine <=> 3-Methyl-2-oxobutanoic acid. Reaction R01214 (KSS94_15970), as in step 5 of reaction sequence 1.
(2) 3-Methyl-2-oxobutanoic acid <=> 2-Dehydropantoate. 5,10-Methylenetetrahydrofolate + 3-Methyl-2-oxobutanoic acid + H2O <=> Tetrahydrofolate + 2-Dehydropantoate (R01226, EC 2.1.2.11). Catalysed by 3-methyl-2-oxobutanoate hydroxymethyltransferase: panB (KSS94_03845).
(3) 2-Dehydropantoate <=> (R)-Pantoate. (R)-Pantoate + NADP+ <=> 2-Dehydropantoate + NADPH + H+ (R02472, EC 1.1.1.169). Catalysed by 2-dehydropantoate 2-reductase: KSS94_04965, KSS94_09545.
(4) New starting compound: L-Aspartate <=> beta-Alanine. Reaction R00489. No gene is listed for this step.
(5) (R)-Pantoate + beta-Alanine <=> Pantothenate. ATP + (R)-Pantoate + beta-Alanine <=> AMP + Diphosphate + Pantothenate (R02473, EC 6.3.2.1). Catalysed by pantoate--beta-alanine ligase: panC (KSS94_03840).

Reaction sequence 21:
(1) Dimethylallyl diphosphate + Isopentenyl diphosphate <=> Geranyl diphosphate. Dimethylallyl diphosphate + Isopentenyl diphosphate <=> Diphosphate + Geranyl diphosphate (R01658, EC 2.5.1.1). Catalysed by geranylgeranyl diphosphate synthase, type II: ispA (KSS94_02960).
(2) Geranyl diphosphate + Isopentenyl diphosphate <=> trans,trans-Farnesyl diphosphate. Geranyl diphosphate + Isopentenyl diphosphate <=> Diphosphate + trans,trans-Farnesyl diphosphate (R02003, EC 2.5.1.10). Catalysed by geranylgeranyl diphosphate synthase, type II: ispA.
(3) trans,trans-Farnesyl diphosphate + Isopentenyl diphosphate <=> Geranylgeranyl diphosphate. trans,trans-Farnesyl diphosphate + Isopentenyl diphosphate <=> Diphosphate + Geranylgeranyl diphosphate (R02061, EC 2.5.1.29). Catalysed by geranylgeranyl diphosphate synthase, type II: ispA.

Reaction sequence 22 (genes listed for only part of it):
(1) Lycopene <=> gamma-Carotene. Reaction R05341. No gene is listed for this step.
(2) gamma-Carotene <=> beta-Carotene. Reaction R03824. No gene is listed for this step.
(3) beta-Carotene <=> beta-Cryptoxanthin. beta-Carotene + 2 Reduced ferredoxin + H+ + Oxygen <=> beta-Cryptoxanthin + 2 Oxidized ferredoxin + H2O (R07558, EC 1.14.15.24). Catalysed by beta-carotene 3-hydroxylase: KSS94_12930.
(4) beta-Cryptoxanthin <=> Zeaxanthin. beta-Cryptoxanthin + 2 Reduced ferredoxin + H+ + Oxygen <=> Zeaxanthin + 2 Oxidized ferredoxin + H2O (R07559, EC 1.14.15.24). Catalysed by beta-carotene 3-hydroxylase: KSS94_12930.

Further reactions:
  3-Oxo-OPC8-CoA <=> OPC6-CoA. OPC6-CoA + Acetyl-CoA <=> CoA + 3-Oxo-OPC8-CoA (R07891, EC 2.3.1.16). Catalysed by acetyl-CoA acyltransferase: fadA (KSS94_08525).
  3-Oxo-OPC6-CoA <=> OPC4-CoA. OPC4-CoA + Acetyl-CoA <=> CoA + 3-Oxo-OPC6-CoA (R07895, EC 2.3.1.16). Catalysed by acetyl-CoA acyltransferase: fadA.
  3-Oxo-OPC4-CoA <=> (+)-7-Isojasmonic acid CoA. (+)-7-Isojasmonic acid CoA + Acetyl-CoA <=> CoA + 3-Oxo-OPC4-CoA (R07899, EC 2.3.1.16). Catalysed by acetyl-CoA acyltransferase: fadA.
  Acetyl-CoA <=> Acetoacetyl-CoA. 2 Acetyl-CoA <=> CoA + Acetoacetyl-CoA (R00238, EC 2.3.1.16, 2.3.1.9). Catalysed by acetyl-CoA C-acetyltransferase: KSS94_04245, KSS94_13335, KSS94_17845, KSS94_23710; acetyl-CoA acyltransferase: fadA.
  trans-Anhydromevalonate 5-phosphate <=> Isopentenyl phosphate. trans-Anhydromevalonate 5-phosphate <=> Isopentenyl phosphate + CO2 (R12895, EC 4.1.1.126). Catalysed by flavin prenyltransferase: ubiX.
  2-Phosphoglycolate <=> Glycolate. 2-Phosphoglycolate + H2O <=> Glycolate + Orthophosphate (R01334, EC 3.1.3.18). Catalysed by phosphoglycolate phosphatase: KSS94_00230, KSS94_02375, KSS94_07750.
  Glycolate + Oxygen <=> Glyoxylate + Hydrogen peroxide (R00475, EC 1.1.3.15). Catalysed by glycolate dehydrogenase FAD-linked subunit: glcD (KSS94_12220); glycolate dehydrogenase FAD-binding subunit: glcE (KSS94_12225); glycolate dehydrogenase iron-sulfur subunit: glcF (KSS94_12230).
  Hydrogen peroxide <=> Oxygen. 2 Hydrogen peroxide <=> Oxygen + 2 H2O (R00009, EC 1.11.1.6). Catalysed by catalase: katE (KSS94_00335), KSS94_02740, KSS94_16305.
  Glyoxylate + L-Glutamate <=> 2-Oxoglutarate + Glycine. Glycine + 2-Oxoglutarate <=> Glyoxylate + L-Glutamate (R00372, EC 2.6.1.-). Catalysed by 2-aminoadipate transaminase: KSS94_16410.
  Glycine <=> L-Serine. 5,10-Methylenetetrahydrofolate + Glycine + H2O <=> Tetrahydrofolate + L-Serine (R00945, EC 2.1.2.1). Catalysed by glycine hydroxymethyltransferase: KSS94_01840, KSS94_23325.
  Hydroxypyruvate <=> D-Glycerate. D-Glycerate + NAD+ <=> Hydroxypyruvate + NADH + H+ (R01388, EC 1.1.1.29, 1.1.1.81). Catalysed by glycerate dehydrogenase: KSS94_15145, KSS94_22855; glyoxylate/hydroxypyruvate/2-ketogluconate reductase: KSS94_04480.
  Hydroxypyruvate <=> D-Glycerate. D-Glycerate + NADP+ <=> Hydroxypyruvate + NADPH + H+ (R01392, EC 1.1.1.79, 1.1.1.81). Catalysed by glyoxylate/hydroxypyruvate/2-ketogluconate reductase: KSS94_04480.
  Glycine <=> Ammonia. Glycine + Tetrahydrofolate + NAD+ <=> 5,10-Methylenetetrahydrofolate + Ammonia + CO2 + NADH + H+ (R01221, EC 1.4.1.27). Catalysed by glycine cleavage system P protein (glycine dehydrogenase): gcvP (KSS94_00965), gcvP (KSS94_21775); dihydrolipoyl dehydrogenase: lpdA (KSS94_18245), lpdA (KSS94_19420), lpdA (KSS94_26935); glycine cleavage system T protein (aminomethyltransferase): gcvT (KSS94_00955), gcvT (KSS94_21785); glycine cleavage system H protein: gcvH (KSS94_00960), gcvH (KSS94_21770).
  Demethylmenaquinol <=> Menaquinol. Demethylmenaquinol + S-Adenosyl-L-methionine <=> Menaquinol + S-Adenosyl-L-homocysteine (R09736, EC 2.1.1.163). Catalysed by demethylmenaquinone methyltransferase / 2-methoxy-6-polyprenyl-1,4-benzoquinol methylase: ubiE.
  D-Fructose 6-phosphate <=> D-Mannose 6-phosphate. D-Mannose 6-phosphate <=> D-Fructose 6-phosphate (R00772, EC 5.3.1.8). Catalysed by mannose-1-phosphate guanylyltransferase / mannose-6-phosphate isomerase: KSS94_04560.
  D-Mannose 6-phosphate <=> D-Mannose 1-phosphate (R01818, EC 5.4.2.8). Catalysed by phosphomannomutase / phosphoglucomutase: KSS94_26515.
  D-Mannose 1-phosphate <=> GDP-mannose. GTP + D-Mannose 1-phosphate <=> Diphosphate + GDP-mannose (R00885, EC 2.7.7.13). Catalysed by mannose-1-phosphate guanylyltransferase / mannose-6-phosphate isomerase: KSS94_04560.
  Anthraniloyl-CoA <=> 2-Methylquinolin-4-ol. Anthraniloyl-CoA + 2 Malonyl-CoA <=> 2-Methylquinolin-4-ol + 3 CO2 + 3 CoA (R12049, EC 2.3.1.-). Catalysed by acyl carrier protein: acpP (KSS94_07790), acpP (KSS94_09785).
  Indoleglycerol phosphate <=> Indole. Indoleglycerol phosphate <=> Indole + D-Glyceraldehyde 3-phosphate (R02340, EC 4.2.1.20). Catalysed by tryptophan synthase alpha chain: trpA; tryptophan synthase beta chain: trpB.
  L-Methionine <=> S-Adenosyl-L-methionine. Orthophosphate + Diphosphate + S-Adenosyl-L-methionine <=> ATP + L-Methionine + H2O (R00177, EC 2.5.1.6). Catalysed by S-adenosylmethionine synthetase: metK (KSS94_24695).
  L-4-Hydroxyphenylglycine + L-Arginine + L-Serine <=> Nocardicin G. 5 ATP + 3 L-4-Hydroxyphenylglycine + L-Arginine + L-Serine + H2O <=> 5 AMP + 5 Diphosphate + Nocardicin G + L-4-Hydroxyphenylglycyl-L-arginine (R10880). Catalysed by MbtH protein: KSS94_16545.
  L-Tryptophan <=> Tryptamine. L-Tryptophan <=> Tryptamine + CO2 (R00685, EC 4.1.1.105, 4.1.1.28). Catalysed by aromatic-L-amino-acid/L-tryptophan decarboxylase: KSS94_11790.
  N6-Hydroxy-L-lysine <=> N6-Acetyl-N6-hydroxy-L-lysine. Acetyl-CoA + N6-Hydroxy-L-lysine <=> CoA + N6-Acetyl-N6-hydroxy-L-lysine (R03168, EC 2.3.1.102). Catalysed by acetyl CoA:N6-hydroxylysine acetyl transferase: KSS94_18470.
  alpha-Carotene <=> Zeinoxanthin. alpha-Carotene + 2 Reduced ferredoxin + H+ + Oxygen <=> Zeinoxanthin + 2 Oxidized ferredoxin + H2O (R07530, EC 1.14.15.24). Catalysed by beta-carotene 3-hydroxylase: KSS94_12930.
  Canthaxanthin <=> Phoenicoxanthin. Canthaxanthin + 2 Reduced ferredoxin + H+ + Oxygen <=> Phoenicoxanthin + 2 Oxidized ferredoxin + H2O (R07568, EC 1.14.15.24). Catalysed by beta-carotene 3-hydroxylase: KSS94_12930.
  Phoenicoxanthin <=> Astaxanthin. Phoenicoxanthin + 2 Reduced ferredoxin + H+ + Oxygen <=> Astaxanthin + 2 Oxidized ferredoxin + H2O (R07572, EC 1.14.15.24). Catalysed by beta-carotene 3-hydroxylase: KSS94_12930.
  L-Arogenate <=> L-Phenylalanine. L-Arogenate <=> L-Phenylalanine + H2O + CO2 (R00691, EC 4.2.1.51). Catalysed by chorismate mutase / prephenate dehydratase: pheA.
  3-Dehydroshikimate <=> 3,4-Dihydroxybenzoate. 3-Dehydroshikimate <=> 3,4-Dihydroxybenzoate + H2O (R01627, EC 4.2.1.118). Catalysed by 3-dehydroshikimate dehydratase: KSS94_20020; 3-dehydroshikimate dehydratase: KSS94_14360.
  L-Glutamate + L-Cysteine => gamma-L-Glutamyl-L-cysteine. ATP + L-Glutamate + L-Cysteine <=> ADP + Orthophosphate + gamma-L-Glutamyl-L-cysteine (R00894, EC 6.3.2.2). Catalysed by glutamate---cysteine ligase: gshA (KSS94_25780).
  trans,trans-Farnesyl diphosphate <=> di-trans,poly-cis-Undecaprenyl diphosphate. trans,trans-Farnesyl diphosphate + 8 Isopentenyl diphosphate <=> di-trans,poly-cis-Undecaprenyl diphosphate + 8 Diphosphate (R06447, EC 2.5.1.31). Catalysed by undecaprenyl diphosphate synthase: uppS (KSS94_20940).
  trans,trans-Farnesyl diphosphate <=> all-trans-Octaprenyl diphosphate. trans,trans-Farnesyl diphosphate + 5 Isopentenyl diphosphate <=> all-trans-Octaprenyl diphosphate + 5 Diphosphate (R09248, EC 2.5.1.90). Catalysed by octaprenyl-diphosphate synthase: KSS94_23245.
  Acyl-carrier protein + Malonyl-CoA <=> Malonyl-[acyl-carrier protein]. Malonyl-CoA + Acyl-carrier protein <=> CoA + Malonyl-[acyl-carrier protein] (R01626, EC 2.3.1.39). Catalysed by [acyl-carrier-protein] S-malonyltransferase: fabD (KSS94_07780).
  Acetyl-CoA <=> Malonyl-CoA. ATP + Acetyl-CoA + HCO3- <=> ADP + Orthophosphate + Malonyl-CoA (R00742, EC 6.4.1.2). Catalysed by acetyl-CoA carboxylase, biotin carboxylase subunit: accC (KSS94_23900); acetyl-CoA carboxylase carboxyl transferase subunit alpha: KSS94_20880; acetyl-CoA carboxylase carboxyl transferase subunit beta: accD (KSS94_08000); acetyl-CoA carboxylase biotin carboxyl carrier protein: accB (KSS94_23895); acetyl-CoA/propionyl-CoA/long-chain acyl-CoA carboxylase, biotin carboxylase, biotin carboxyl carrier protein: KSS94_10995.
  Acetate <=> Acetyl-CoA. ATP + Acetate + CoA <=> AMP + Diphosphate + Acetyl-CoA (R00235, EC 6.2.1.1). Catalysed by acetyl-CoA synthetase: acs (KSS94_03830), KSS94_17855, acs (KSS94_19565).
  Propanoyl-CoA + Acetyl-CoA <=> 2-Methylacetoacetyl-CoA. Propanoyl-CoA + Acetyl-CoA <=> CoA + 2-Methylacetoacetyl-CoA (R00927, EC 2.3.1.16). Catalysed by acetyl-CoA acyltransferase: fadA.
  cis-beta-D-Glucosyl-2-hydroxycinnamate <=> cis-2-Hydroxycinnamate. cis-beta-D-Glucosyl-2-hydroxycinnamate + H2O <=> cis-2-Hydroxycinnamate + D-Glucose (R04998, EC 3.2.1.21). Catalysed by beta-glucosidase: bglX (KSS94_05440).
  Acetaldehyde <=> Acetate. Acetaldehyde + NADP+ + H2O <=> Acetate + NADPH + H+ (R00711, EC 1.2.1.-). Catalysed by aldehyde dehydrogenase: KSS94_03100.
  Malonyl-CoA <=> Dodecanoyl-[acyl-carrier protein]. Malonyl-CoA + Acetyl-CoA <=> Dodecanoyl-[acyl-carrier protein] (R11671). Catalysed by 3-oxoacyl-[acyl-carrier protein] reductase: KSS94_07440, fabG (KSS94_07785), KSS94_12205, KSS94_23715; [acyl-carrier-protein] S-malonyltransferase: fabD.
  4-Hydroxybenzoyl-CoA <=> 4-Hydroxybenzoate. 4-Hydroxybenzoyl-CoA + H2O <=> 4-Hydroxybenzoate + CoA (R01301, EC 3.1.2.23). Catalysed by 4-hydroxybenzoyl-CoA thioesterase: ybgC (KSS94_20485).
  L-Aspartate <=> Oxaloacetate. L-Aspartate + 2-Oxoglutarate <=> Oxaloacetate + L-Glutamate (R00355, EC 2.6.1.1). Catalysed by aspartate aminotransferase: KSS94_12365.
  Oxaloacetate <=> Phosphoenolpyruvate. ATP + Oxaloacetate <=> ADP + Phosphoenolpyruvate + CO2 (R00341, EC 4.1.1.49). Catalysed by phosphoenolpyruvate carboxykinase (ATP): KSS94_25730.
  Pyruvate <=> Phosphoenolpyruvate. ATP + Pyruvate + H2O <=> AMP + Phosphoenolpyruvate + Orthophosphate (R00199, EC 2.7.9.2). Catalysed by pyruvate, water dikinase: ppsA (KSS94_08255), ppsA (KSS94_12185).
  Pyruvate <=> Phosphoenolpyruvate. ATP + Pyruvate <=> ADP + Phosphoenolpyruvate (R00200, EC 2.7.1.40). Catalysed by pyruvate kinase: pyk (KSS94_05195), pyk (KSS94_18880).
  Pyruvate <=> Acetyl-CoA. Pyruvate + CoA + NAD+ <=> Acetyl-CoA + CO2 + NADH + H+ (R00209, EC 1.2.1.104). Catalysed by pyruvate dehydrogenase E1 component: aceE (KSS94_01965); dihydrolipoyl dehydrogenase: lpdA; pyruvate dehydrogenase E2 component (dihydrolipoyllysine-residue acetyltransferase): aceF (KSS94_01960).
  4-Coumarate <=> 4-Hydroxystyrene. 4-Coumarate <=> 4-Hydroxystyrene + CO2 (R02952, EC 4.1.1.102). Catalysed by flavin prenyltransferase: ubiX.
  Sinapyl alcohol <=> Syringyl lignin (R03919, EC 1.11.1.21). Catalysed by catalase-peroxidase: katG (KSS94_11805).
  3,4-Dihydroxy-L-phenylalanine <=> Dopamine. 3,4-Dihydroxy-L-phenylalanine <=> Dopamine + CO2 (R02080, EC 4.1.1.28). Catalysed by aromatic-L-amino-acid/L-tryptophan decarboxylase: KSS94_11790.
  Dopamine <=> 3,4-Dihydroxyphenylacetaldehyde. Dopamine + H2O + Oxygen <=> 3,4-Dihydroxyphenylacetaldehyde + Ammonia + Hydrogen peroxide (R04300, EC 1.4.3.4). Catalysed by monoamine oxidase: KSS94_10015, KSS94_24770.
  Novclobiocin 105 <=> Novclobiocin 104. Novclobiocin 105 + S-Adenosyl-L-methionine <=> Novclobiocin 104 + S-Adenosyl-L-homocysteine (R06774). Catalysed by demethyldecarbamoylnovobiocin O-methyltransferase: KSS94_27025.
  Demethyldecarbamoylnovobiocin <=> Decarbamoylnovobiocin. Demethyldecarbamoylnovobiocin + S-Adenosyl-L-methionine <=> Decarbamoylnovobiocin + S-Adenosyl-L-homocysteine (R06771, EC 2.1.1.285). Catalysed by demethyldecarbamoylnovobiocin O-methyltransferase: KSS94_27025.
  L-Tyrosine <=> 3-(4-Hydroxyphenyl)pyruvate. L-Tyrosine + 2-Oxoglutarate <=> 3-(4-Hydroxyphenyl)pyruvate + L-Glutamate (R00734, EC 2.6.1.1, 2.6.1.57, 2.6.1.9). Catalysed by aspartate aminotransferase: KSS94_12365; histidinol-phosphate aminotransferase: KSS94_09035, hisC; aromatic-amino-acid transaminase: KSS94_07855, KSS94_14745.
  L-Tyrosine <=> Tyramine. L-Tyrosine <=> Tyramine + CO2 (R00736, EC 4.1.1.28). Catalysed by aromatic-L-amino-acid/L-tryptophan decarboxylase: KSS94_11790.
  Coumermic acid <=> Coumermycin D. Coumermic acid + 2 dTDP-5-dimethyl-L-lyxose + 2 S-Adenosyl-L-methionine <=> Coumermycin D + 2 dTDP + 2 S-Adenosyl-L-homocysteine (R06767). Catalysed by demethyldecarbamoylnovobiocin O-methyltransferase: KSS94_27025.
  Coniferyl alcohol <=> Guaiacyl lignin (R02596, EC 1.11.1.21). Catalysed by catalase-peroxidase: katG.
  4-Coumaryl alcohol <=> p-Hydroxyphenyl lignin (R04007, EC 1.11.1.21). Catalysed by catalase-peroxidase: katG.
  Dimethylallyl diphosphate <=> tRNA containing 6-isopentenyladenosine. Dimethylallyl diphosphate + tRNA adenine <=> Diphosphate + tRNA containing 6-isopentenyladenosine (R01122, EC 2.5.1.75). Catalysed by tRNA dimethylallyltransferase: miaA (KSS94_24280).
  Dimethylallyl diphosphate <=> 1-Hydroxy-2-methyl-2-butenyl 4-diphosphate. Dimethylallyl diphosphate + 2 Oxidized ferredoxin + H2O <=> 1-Hydroxy-2-methyl-2-butenyl 4-diphosphate + 2 Reduced ferredoxin + 2 H+ (R08210, EC 1.17.7.4). Catalysed by 4-hydroxy-3-methylbut-2-en-1-yl diphosphate reductase: ispH.
  Menaquinone <=> Menaquinol. Menaquinone + H+ + NADH <=> Menaquinol + NAD+ (R02964, EC 1.6.5.2). Catalysed by NAD(P)H dehydrogenase (quinone): KSS94_11505; NAD(P)H dehydrogenase (quinone): wrbA (KSS94_06385).
  2,3-Dihydroxybenzoate <=> Enterochelin. 6 ATP + 3 2,3-Dihydroxybenzoate + 3 L-Serine <=> Enterochelin + 6 AMP + 6 Diphosphate (R07644, EC 6.3.2.14). Catalysed by enterobactin synthetase component D / holo-[acyl-carrier protein] synthase: KSS94_06330.
  Phylloquinol <=> Phylloquinone. Phylloquinone + NADH + H+ <=> Phylloquinol + NAD+ (R03816, EC 1.6.5.2). Catalysed by NAD(P)H dehydrogenase (quinone): KSS94_11505; NAD(P)H dehydrogenase (quinone): wrbA.
  L-Valine <=> 3-Methyl-2-oxobutanoic acid. L-Valine + Pyruvate <=> 3-Methyl-2-oxobutanoic acid + L-Alanine (R01215, EC 2.6.1.66). Catalysed by alanine-synthesizing transaminase: KSS94_07535.
  L-Valine <=> 3-Methyl-2-oxobutanoic acid. L-Valine + H2O + NAD+ <=> 3-Methyl-2-oxobutanoic acid + Ammonia + NADH + H+ (R01434, EC 1.4.1.9). Catalysed by leucine dehydrogenase: KSS94_04375.
  L-Isoleucine <=> (S)-3-Methyl-2-oxopentanoic acid. L-Isoleucine + NAD+ + H2O <=> (S)-3-Methyl-2-oxopentanoic acid + Ammonia + NADH + H+ (R02196, EC 1.4.1.9). Catalysed by leucine dehydrogenase: KSS94_04375.
  2-Oxoglutarate <=> Succinyl-CoA. 2-Oxoglutarate + CoA + NAD+ <=> Succinyl-CoA + CO2 + NADH + H+ (R08549, EC 1.2.1.105). Catalysed by 2-oxoglutarate dehydrogenase E1 component: KSS94_18255; dihydrolipoyl dehydrogenase: lpdA; 2-oxoglutarate dehydrogenase E2 component (dihydrolipoamide succinyltransferase): odhB (KSS94_18250).
  L-Glutamate <=> 2-Oxoglutarate. 2 L-Glutamate + NADP+ <=> L-Glutamine + 2-Oxoglutarate + NADPH + H+ (R00114, EC 1.4.1.13). Catalysed by glutamate synthase (NADPH) large chain: gltB (KSS94_25320); glutamate synthase (NADPH) small chain: KSS94_25315.
  L-Glutamate <=> L-Glutamyl 5-phosphate. ATP + L-Glutamate <=> ADP + L-Glutamyl 5-phosphate (R00239, EC 2.7.2.11). Catalysed by glutamate 5-kinase: proB (KSS94_23225).
  L-Glutamate <=> N-Acetyl-L-glutamate. Acetyl-CoA + L-Glutamate <=> CoA + N-Acetyl-L-glutamate (R00259, EC 2.3.1.1). Catalysed by glutamate N-acetyltransferase / amino-acid N-acetyltransferase: argJ (KSS94_04940); amino-acid N-acetyltransferase: argA (KSS94_01000).
  N-Acetyl-L-glutamate <=> N-Acetyl-L-glutamate 5-phosphate. ATP + N-Acetyl-L-glutamate <=> ADP + N-Acetyl-L-glutamate 5-phosphate (R02649, EC 2.7.2.8). Catalysed by acetylglutamate kinase: argB (KSS94_26520).
  L-Glutamate + L-Aspartate 4-semialdehyde <=> 2-Oxoglutarate + L-2,4-Diaminobutanoate (R06977, EC 2.6.1.76). Catalysed by diaminobutyrate-2-oxoglutarate transaminase: KSS94_18410.
  Uroporphyrinogen I <=> Coproporphyrinogen I. Uroporphyrinogen I <=> Coproporphyrinogen I + 4 CO2 (R04972, EC 4.1.1.37). Catalysed by uroporphyrinogen decarboxylase: hemE.
  Protoporphyrin <=> Magnesium protoporphyrin. ATP + Protoporphyrin + Magnesium cation + H2O <=> ADP + Orthophosphate + Magnesium protoporphyrin + 2 H+ (R03877, EC 6.6.1.1). Catalysed by magnesium chelatase subunit I: KSS94_13305.
  Heme <=> Heme O. Heme + H2O + trans,trans-Farnesyl diphosphate <=> Heme O + Diphosphate (R07411, EC 2.5.1.141). Catalysed by heme o synthase: cyoE (KSS94_00310), cyoE (KSS94_22575).
  Heme O <=> Heme A. Heme O + H2O + 2 Acceptor <=> Heme A + 2 Reduced acceptor (R07412, EC 1.17.99.9). Catalysed by heme a synthase: KSS94_00305.
  Heme <=> Biliverdin-IX-delta. Heme + 3 Reduced acceptor + 3 Oxygen <=> Biliverdin-IX-delta + CO + Fe2+ + 3 Acceptor + 3 H2O (R11816, EC 1.14.99.58). Catalysed by heme oxygenase (biliverdin-IX-beta and delta-forming): KSS94_10545, KSS94_21705; heme oxygenase (biliverdin-IX-beta and delta-forming): KSS94_05000.
  3-Phospho-D-glycerate <=> 3-Phospho-D-glyceroyl phosphate. ATP + 3-Phospho-D-glycerate <=> ADP + 3-Phospho-D-glyceroyl phosphate (R01512, EC 2.7.2.3). Catalysed by phosphoglycerate kinase: KSS94_24675.
  3-Phospho-D-glycerate <=> 3-Phosphonooxypyruvate. 3-Phospho-D-glycerate + NAD+ <=> 3-Phosphonooxypyruvate + NADH + H+ (R01513, EC 1.1.1.95). Catalysed by D-3-phosphoglycerate dehydrogenase / 2-oxoglutarate reductase: serA (KSS94_01190), KSS94_10220.
  Glycine <=> Hydrogen cyanide. Glycine + 2 Acceptor <=> Hydrogen cyanide + CO2 + 2 Reduced acceptor (R05704, EC 1.4.99.5). Catalysed by hydrogen cyanide synthase HcnA: hcnA (KSS94_26950); hydrogen cyanide synthase HcnB: hcnB (KSS94_26945); hydrogen cyanide synthase HcnC: hcnC (KSS94_26940).
  L-Serine <=> Pyruvate. L-Serine <=> Pyruvate + Ammonia (R00220, EC 4.3.1.17, 4.3.1.19). Catalysed by L-serine dehydratase: KSS94_01700, KSS94_13640, KSS94_21780; threonine dehydratase: ilvA (KSS94_01220), ilvA (KSS94_13435), KSS94_19985; L-serine/L-threonine ammonia-lyase: KSS94_16655.
  L-Serine <=> O-Phospho-L-serine. O-Phospho-L-serine + H2O <=> L-Serine + Orthophosphate (R00582, EC 3.1.3.3). Catalysed by phosphoserine phosphatase: serB (KSS94_24355).
  O-Phospho-L-serine <=> 3-Phosphonooxypyruvate. O-Phospho-L-serine + 2-Oxoglutarate <=> 3-Phosphonooxypyruvate + L-Glutamate (R04173, EC 2.6.1.52). Catalysed by phosphoserine aminotransferase: serC (KSS94_07085).
  L-Cystathionine <=> L-Cysteine. L-Cystathionine + H2O <=> L-Cysteine + Ammonia + 2-Oxobutanoate (R01001, EC 4.4.1.1). Catalysed by cystathionine gamma-lyase: KSS94_20235.
  L-Homocysteine <=> L-Methionine. 5-Methyltetrahydrofolate + L-Homocysteine <=> Tetrahydrofolate + L-Methionine (R00946, EC 2.1.1.13). Catalysed by 5-methyltetrahydrofolate--homocysteine methyltransferase: metH (KSS94_15795).
  2-(2'-Methylthio)ethylmalic acid <=> 3-(2'-Methylthio)ethylmalic acid (R08620, EC 4.2.1.170). Catalysed by 3-isopropylmalate/(R)-2-methylmalate dehydratase large subunit: leuC.
  2-Oxo-5-methylthiopentanoic acid <=> Homomethionine. 2-Oxo-5-methylthiopentanoic acid + L-Amino acid <=> Homomethionine + 2-Oxo acid (R08622, EC 2.6.1.-). Catalysed by branched-chain amino acid aminotransferase: KSS94_15970.
  L-Homocysteine <=> L-Methionine. 5-Methyltetrahydropteroyltri-L-glutamate + L-Homocysteine <=> Tetrahydropteroyltri-L-glutamate + L-Methionine (R04405, EC 2.1.1.14). Catalysed by 5-methyltetrahydropteroyltriglutamate--homocysteine methyltransferase: KSS94_04225, KSS94_10465.
  D-Glycerate <=> 2-Phospho-D-glycerate. D-Glycerate + ATP <=> 2-Phospho-D-glycerate + ADP (R08572, EC 2.7.1.165). Catalysed by glycerate 2-kinase: KSS94_12850; glycerate 2-kinase: KSS94_18875.
  2-Phospho-D-glycerate <=> Phosphoenolpyruvate. 2-Phospho-D-glycerate <=> Phosphoenolpyruvate + H2O (R00658, EC 4.2.1.11). Catalysed by enolase 1/2/3: eno (KSS94_20860).
  2-Phospho-D-glycerate <=> 3-Phospho-D-glycerate (R01518, EC 5.4.2.12). Catalysed by 2,3-bisphosphoglycerate-independent phosphoglycerate mutase: gpmI (KSS94_25145).
  Ammonia <=> Carbamoyl phosphate. ATP + Ammonia + HCO3- <=> ADP + Carbamoyl phosphate + H2O (R00150, EC 2.7.2.2). Catalysed by carbamate kinase: arcC (KSS94_21740).
  Ammonia <=> L-Glutamine. L-Glutamine + H2O <=> L-Glutamate + Ammonia (R00256, EC 3.5.1.2, 3.5.1.38, 6.3.5.5). Catalysed by glutaminase: glsB (KSS94_10170); carbamoyl-phosphate synthase large subunit: carB; carbamoyl-phosphate synthase small subunit: carA; glutamin-(asparagin-)ase: KSS94_17280.
  L-Proline <=> (S)-1-Pyrroline-5-carboxylate. L-Proline + NAD+ <=> (S)-1-Pyrroline-5-carboxylate + NADH + H+ (R01248, EC 1.5.1.2). Catalysed by pyrroline-5-carboxylate reductase: KSS94_14375, KSS94_25415.
  L-Proline <=> (S)-1-Pyrroline-5-carboxylate. L-Proline + NADP+ <=> (S)-1-Pyrroline-5-carboxylate + NADPH + H+ (R01251, EC 1.5.1.2). Catalysed by pyrroline-5-carboxylate reductase: KSS94_14375, KSS94_25415.
  L-Proline <=> (S)-1-Pyrroline-5-carboxylate. L-Proline + Quinone <=> (S)-1-Pyrroline-5-carboxylate + Hydroquinone (R01253, EC 1.5.5.2). Catalysed by RHH-type transcriptional regulator, proline utilization regulon repressor / proline dehydrogenase / delta 1-pyrroline-5-carboxylate dehydrogenase: putA (KSS94_24520).
  ATP + Glycerol <=> ADP + sn-Glycerol 3-phosphate (R00847, EC 2.7.1.30). Catalysed by glycerol kinase: glpK (KSS94_05815).
  Links Triacylglycerol and 1,2-Diacyl-sn-glycerol. Triacylglycerol + H2O <=> 1,2-Diacyl-sn-glycerol + Fatty acid (R02250, EC 3.1.1.3). Catalysed by triacylglycerol lipase: KSS94_24095.
  CDP-diacylglycerol <=> Phosphatidylserine. CDP-diacylglycerol + L-Serine <=> CMP + Phosphatidylserine (R01800, EC 2.7.8.8). Catalysed by CDP-diacylglycerol---serine O-phosphatidyltransferase: pssA (KSS94_03965).
  Phosphatidylserine <=> Phosphatidylethanolamine. Phosphatidylserine <=> Phosphatidylethanolamine + CO2 (R02055, EC 4.1.1.65). Catalysed by phosphatidylserine decarboxylase: psd (KSS94_24350).
  Phosphatidate <=> CDP-diacylglycerol. CTP + Phosphatidate <=> Diphosphate + CDP-diacylglycerol (R01799, EC 2.7.7.41). Catalysed by phosphatidate cytidylyltransferase: KSS94_20935, KSS94_23550.
  Phosphatidate <=> 1-Acyl-sn-glycerol 3-phosphate. Phosphatidate + CoA <=> 1-Acyl-sn-glycerol 3-phosphate + Acyl-CoA (R02241, EC 2.3.1.51). Catalysed by 1-acyl-sn-glycerol-3-phosphate acyltransferase: KSS94_00060, KSS94_07370.
  1,2-Diacyl-sn-glycerol <=> Phosphatidate. ATP + 1,2-Diacyl-sn-glycerol <=> ADP + Phosphatidate (R02240, EC 2.7.1.107). Catalysed by diacylglycerol kinase (ATP): KSS94_20640.
  ADP <=> ATP. ATP + NDP <=> ADP + Nucleoside triphosphate (R00331, EC 2.7.4.6). Catalysed by nucleoside-diphosphate kinase: ndk (KSS94_22300).
  L-Glutamate 5-semialdehyde <=> L-Glutamyl 5-phosphate. L-Glutamate 5-semialdehyde + Orthophosphate + NADP+ <=> L-Glutamyl 5-phosphate + NADPH + H+ (R03313, EC 1.2.1.41). Catalysed by glutamate-5-semialdehyde dehydrogenase: KSS94_03165.
  N-Acetyl-L-glutamate 5-semialdehyde <=> N-Acetyl-L-glutamate 5-phosphate. N-Acetyl-L-glutamate 5-semialdehyde + Orthophosphate + NADP+ <=> N-Acetyl-L-glutamate 5-phosphate + NADPH + H+ (R03443, EC 1.2.1.38). Catalysed by N-acetyl-gamma-glutamyl-phosphate reductase: argC (KSS94_02450), argC (KSS94_15990).
  L-Ornithine <=> Putrescine. L-Ornithine <=> Putrescine + CO2 (R00670, EC 4.1.1.17). Catalysed by ornithine decarboxylase: KSS94_22205.
  L-Ornithine <=> L-Proline. L-Ornithine <=> L-Proline + Ammonia (R00671, EC 4.3.1.12). Catalysed by ornithine cyclodeaminase: KSS94_09120.

Name of this pathway: Biosynthesis of secondary metabolites - Pseudomonas fakonensis
KEGG pathway pfak01110
